One subsystem of modelKMX_Humantransferin (edkerk/pcSecYeastSpecies), a genome-scale metabolic model of an organism or community that the file does not name: 21470 reactions and 269 genes (part 61 of 97).
The model file names no subsystems; reactions are grouped by the subsystem or pathway that their identifiers have in BiGG, VMH, KEGG or MetaCyc, so a group may be only a fragment of its pathway.

12293. KLMA_60327_ERNG_NG_OSTC_complex ER N-glycosylation
   2 Glucose(3)Mannose(9)GlucoseNAc(2)-PP-dolichol [endoplasmic reticulum] + KLMA_60327 [endoplasmic reticulum] -> 2 dolichyl phosphate[endoplasmic reticulum] + KLMA_60327_G3M9 [endoplasmic reticulum]

12294. KLMA_60327_M9_Survaliancecplx formation of misfoled protein_Yos9p_Hrd1p_Hrd3p
   8 Ubiquitin for Transfer [cytoplasm] + KLMA_60327_M9_misf_G5 [endoplasmic reticulum] -> 8 Ubiquitin [cytoplasm] + KLMA 60327 M9 misf G6 [cytoplasm]

12295. KLMA 60327 M9 ERAD sec Dsk2p Rad23p Png1p Uba1p complex
   KLMA 60327 M9 misf G6 [cytoplasm] -> 4 N-acetyl-alpha-D-glucosamine 1-phosphate [cytoplasm] + 14 D-mannose [endoplasmic reticulum] + KLMA 60327 misfolding [cytoplasm]

12296. KLMA 60327 M8 GNG G4 mature transportFromGolgiToOthercompartment
   KLMA 60327 M8 GNG G4 mature[Golgi] [Golgi] -> KLMA 60327 folding [cytoplasm]

12297. Importing KLMA_60335 into m
   KLMA 60335 peptide [cytoplasm] -> KLMA 60335 peptide [mitochondrion]

12298. export KLMA_60335 subunit from m
   KLMA 60335 subunit [mitochondrion] -> KLMA 60335 subunit [cytoplasm]

12299. KLMA_60338_Post_translation_PSTA_sec_BIP_NEFS_complex
   9 ATP [cytoplasm] + 9 H2O [cytoplasm] + KLMA 60338 translocate 3 [cytoplasm] -> 9 H+ [cytoplasm] + 9 ADP [cytoplasm] + 9 phosphate [cytoplasm] + KLMA_60338 [endoplasmic reticulum]

12300. KLMA_60338_Survaliancecplx formation of misfoled protein_Yos9p_Hrd1p_Hrd3p
   8 Ubiquitin for Transfer [cytoplasm] + KLMA_60338_misf_G5 [endoplasmic reticulum] -> 8 Ubiquitin [cytoplasm] + KLMA 60338 misf G6 [cytoplasm]

12301. KLMA 60338 mature LDSV Arf1p Sec3p Sec5p Sec6p Sec8p Sec10p Sec15p Exo70p Exo84p Sec4p Chc1p Clc1p
   H2O [cytoplasm] + GTP [cytoplasm] + KLMA 60338 mature[Golgi] [Golgi] -> H+ [cytoplasm] + phosphate [cytoplasm] + GDP [cytoplasm] + KLMA_60338_folding [cell envelope]

12302. r_1416_3_fwd_complex_formation
   KLMA_60338_folding [cell envelope] -> r 1416 3 fwd complex [cytoplasm]

12303. r_1416_3_rvs_complex_formation
   KLMA_60338_folding [cell envelope] -> r 1416 3 rvs complex [cytoplasm]

12304. r_1417_2_fwd_complex_formation
   KLMA_60338_folding [cell envelope] -> r 1417 2 fwd complex [cytoplasm]

12305. r_1417_2_rvs_complex_formation
   KLMA_60338_folding [cell envelope] -> r 1417 2 rvs complex [cytoplasm]

12306. r_1418_5_fwd_complex_formation
   KLMA_60338_folding [cell envelope] -> r 1418 5 fwd complex [cytoplasm]

12307. r_1418_5_rvs_complex_formation
   KLMA_60338_folding [cell envelope] -> r 1418 5 rvs complex [cytoplasm]

12308. r_1423_4_fwd_complex_formation
   KLMA_60338_folding [cell envelope] -> r 1423 4 fwd complex [cytoplasm]

12309. r_1423_4_rvs_complex_formation
   KLMA_60338_folding [cell envelope] -> r 1423 4 rvs complex [cytoplasm]

12310. r_1424_5_fwd_complex_formation
   KLMA_60338_folding [cell envelope] -> r 1424 5 fwd complex [cytoplasm]

12311. r_1424_5_rvs_complex_formation
   KLMA_60338_folding [cell envelope] -> r 1424 5 rvs complex [cytoplasm]

12312. r_1432_3_fwd_complex_formation
   KLMA_60338_folding [cell envelope] -> r 1432 3 fwd complex [cytoplasm]

12313. r_1432_3_rvs_complex_formation
   KLMA_60338_folding [cell envelope] -> r 1432 3 rvs complex [cytoplasm]

12314. r_1449_3_fwd_complex_formation
   KLMA_60338_folding [cell envelope] -> r 1449 3 fwd complex [cytoplasm]

12315. r_1449_3_rvs_complex_formation
   KLMA_60338_folding [cell envelope] -> r 1449 3 rvs complex [cytoplasm]

12316. r_1466_3_fwd_complex_formation
   KLMA_60338_folding [cell envelope] -> r 1466 3 fwd complex [cytoplasm]

12317. r_1466_3_rvs_complex_formation
   KLMA_60338_folding [cell envelope] -> r 1466 3 rvs complex [cytoplasm]

12318. Importing KLMA_60357 into m
   KLMA 60357 peptide [cytoplasm] -> KLMA 60357 peptide [mitochondrion]

12319. export KLMA_60357 subunit from m
   KLMA 60357 subunit [mitochondrion] -> KLMA 60357 subunit [cytoplasm]

12320. KLMA_60361 Signal peptidase
   H2O [cytoplasm] + KLMA 60361 translocate 3 [cytoplasm] -> KLMA_60361 [endoplasmic reticulum] + KLMA_60361_sp [endoplasmic reticulum]

12321. KLMA_60361_ERNG_NG_OSTC_complex ER N-glycosylation
   3 Glucose(3)Mannose(9)GlucoseNAc(2)-PP-dolichol [endoplasmic reticulum] + KLMA_60361 [endoplasmic reticulum] -> 3 dolichyl phosphate[endoplasmic reticulum] + KLMA_60361_G3M9 [endoplasmic reticulum]

12322. KLMA_60361_export sp to cytosol
   KLMA_60361_sp [endoplasmic reticulum] -> KLMA 60361 sp [cytoplasm]

12323. KLMA_60361_M9_Survaliancecplx formation of misfoled protein_Yos9p_Hrd1p_Hrd3p
   8 Ubiquitin for Transfer [cytoplasm] + KLMA_60361_M9_misf_G5 [endoplasmic reticulum] -> 8 Ubiquitin [cytoplasm] + KLMA 60361 M9 misf G6 [cytoplasm]

12324. KLMA 60361 M9 ERAD sec Dsk2p Rad23p Png1p Uba1p complex
   KLMA 60361 M9 misf G6 [cytoplasm] -> 6 N-acetyl-alpha-D-glucosamine 1-phosphate [cytoplasm] + 21 D-mannose [endoplasmic reticulum] + KLMA 60361 misfolding [cytoplasm]

12325. KLMA 60361 M8 GNG G4 mature LDSV Arf1p Sec3p Sec5p Sec6p Sec8p Sec10p Sec15p Exo70p Exo84p Sec4p Chc1p Clc1p
   H2O [cytoplasm] + GTP [cytoplasm] + KLMA 60361 M8 GNG G4 mature[Golgi] [Golgi] -> H+ [cytoplasm] + phosphate [cytoplasm] + GDP [cytoplasm] + KLMA_60361_folding [cell envelope]

12326. r_1349_complex_formation
   KLMA_60361_folding [cell envelope] -> r 1349 complex [cytoplasm]

12327. sec_Gup1p_complex_formation
   KLMA_60361_folding [cell envelope] -> sec_Gup1p_complex [endoplasmic reticulum membrane]

12328. KLMA_60370 Signal peptidase
   H2O [cytoplasm] + KLMA 60370 translocate 3 [cytoplasm] -> KLMA_60370 [endoplasmic reticulum] + KLMA_60370_sp [endoplasmic reticulum]

12329. KLMA_60370_export sp to cytosol
   KLMA_60370_sp [endoplasmic reticulum] -> KLMA 60370 sp [cytoplasm]

12330. KLMA_60370_Survaliancecplx formation of misfoled protein_Yos9p_Hrd1p_Hrd3p
   8 Ubiquitin for Transfer [cytoplasm] + KLMA_60370_misf_G5 [endoplasmic reticulum] -> 8 Ubiquitin [cytoplasm] + KLMA 60370 misf G6 [cytoplasm]

12331. KLMA 60370 mature LDSV Arf1p Sec3p Sec5p Sec6p Sec8p Sec10p Sec15p Exo70p Exo84p Sec4p Chc1p Clc1p
   H2O [cytoplasm] + GTP [cytoplasm] + KLMA 60370 mature[Golgi] [Golgi] -> H+ [cytoplasm] + phosphate [cytoplasm] + GDP [cytoplasm] + KLMA_60370_folding [cell envelope]

12332. r_1388_fwd_complex_formation
   KLMA_60370_folding [cell envelope] -> r 1388 fwd complex [cytoplasm]

12333. r_1388_rvs_complex_formation
   KLMA_60370_folding [cell envelope] -> r 1388 rvs complex [cytoplasm]

12334. Importing KLMA_60393 into m
   KLMA 60393 peptide [cytoplasm] -> KLMA 60393 peptide [mitochondrion]

12335. export KLMA_60393 subunit from m
   KLMA 60393 subunit [mitochondrion] -> KLMA 60393 subunit [cytoplasm]

12336. Importing KLMA_60401 into p
   KLMA 60401 peptide [cytoplasm] -> KLMA 60401 peptide [peroxisome]

12337. export KLMA_60401 subunit from p
   KLMA 60401 subunit [peroxisome] -> KLMA 60401 subunit [cytoplasm]

12338. KLMA_60414 Signal peptidase
   H2O [cytoplasm] + KLMA 60414 translocate 3 [cytoplasm] -> KLMA_60414 [endoplasmic reticulum] + KLMA_60414_sp [endoplasmic reticulum]

12339. KLMA_60414_export sp to cytosol
   KLMA_60414_sp [endoplasmic reticulum] -> KLMA 60414 sp [cytoplasm]

12340. KLMA_60414_Survaliancecplx formation of misfoled protein_Yos9p_Hrd1p_Hrd3p
   8 Ubiquitin for Transfer [cytoplasm] + KLMA_60414_misf_G5 [endoplasmic reticulum] -> 8 Ubiquitin [cytoplasm] + KLMA 60414 misf G6 [cytoplasm]

12341. KLMA 60414 mature LDSV Arf1p Sec3p Sec5p Sec6p Sec8p Sec10p Sec15p Exo70p Exo84p Sec4p Chc1p Clc1p
   H2O [cytoplasm] + GTP [cytoplasm] + KLMA 60414 mature[Golgi] [Golgi] -> H+ [cytoplasm] + phosphate [cytoplasm] + GDP [cytoplasm] + KLMA_60414_folding [cell envelope]

12342. r_1310_2_fwd_complex_formation
   KLMA_60414_folding [cell envelope] -> r 1310 2 fwd complex [cytoplasm]

12343. r_1310_2_rvs_complex_formation
   KLMA_60414_folding [cell envelope] -> r 1310 2 rvs complex [cytoplasm]

12344. r_1360_2_fwd_complex_formation
   KLMA_60414_folding [cell envelope] -> r 1360 2 fwd complex [cytoplasm]

12345. r_1360_2_rvs_complex_formation
   KLMA_60414_folding [cell envelope] -> r 1360 2 rvs complex [cytoplasm]

12346. r_1478_3_fwd_complex_formation
   KLMA_60414_folding [cell envelope] -> r 1478 3 fwd complex [cytoplasm]

12347. r_1478_3_rvs_complex_formation
   KLMA_60414_folding [cell envelope] -> r 1478 3 rvs complex [cytoplasm]

12348. KLMA_60417 Signal peptidase
   H2O [cytoplasm] + KLMA 60417 translocate 3 [cytoplasm] -> KLMA_60417 [endoplasmic reticulum] + KLMA_60417_sp [endoplasmic reticulum]

12349. KLMA_60417_ERNG_NG_OSTC_complex ER N-glycosylation
   Glucose(3)Mannose(9)GlucoseNAc(2)-PP-dolichol [endoplasmic reticulum] + KLMA_60417 [endoplasmic reticulum] -> dolichyl phosphate[endoplasmic reticulum] + KLMA_60417_G3M9 [endoplasmic reticulum]

12350. KLMA_60417_export sp to cytosol
   KLMA_60417_sp [endoplasmic reticulum] -> KLMA 60417 sp [cytoplasm]

12351. KLMA_60417_M9_Survaliancecplx formation of misfoled protein_Yos9p_Hrd1p_Hrd3p
   8 Ubiquitin for Transfer [cytoplasm] + KLMA_60417_M9_misf_G5 [endoplasmic reticulum] -> 8 Ubiquitin [cytoplasm] + KLMA 60417 M9 misf G6 [cytoplasm]

12352. KLMA 60417 M9 ERAD sec Dsk2p Rad23p Png1p Uba1p complex
   KLMA 60417 M9 misf G6 [cytoplasm] -> 2 N-acetyl-alpha-D-glucosamine 1-phosphate [cytoplasm] + 7 D-mannose [endoplasmic reticulum] + KLMA 60417 misfolding [cytoplasm]

12353. KLMA 60417 M8 GNG G4 mature GLER COPI formation Arf1p Gea1p Gea2p Rer1p Erd2p Cop1p Sec26p Sec27p Sec21p Ret2p Sec28p Ret3p
   2 H2O [cytoplasm] + 2 GTP [cytoplasm] + KLMA 60417 M8 GNG G4 mature[Golgi] [Golgi] -> 2 H+ [cytoplasm] + 2 phosphate [cytoplasm] + 2 GDP [cytoplasm] + KLMA 60417 M8 GNG G4 mature COPI G1 [cytoplasm]

12354. KLMA 60417 M8 GNG G4 mature GLER COPI uncoating and fission Rer1p Ret2p Cop1p Sec27p Sec21p Bet1p
   KLMA 60417 M8 GNG G4 mature COPI G1 [cytoplasm] -> KLMA_60417_mature [endoplasmic reticulum]

12355. KLMA_60419_Post_translation_PSTB_sec_Get1_Get2_complex
   KLMA 60419 translocate 2 [cytoplasm] -> KLMA_60419 [endoplasmic reticulum]

12356. KLMA 60419 GPI G6 OG M1 M9 ERADM sec Sbh1p Sss1p Ssh1p Cdc48p Ubx2p Ufd1p Npl4p complex
   8 Ubiquitin for Transfer [cytoplasm] + KLMA_60419_GPI_G6_OG_M1_M9_misf_G5 [endoplasmic reticulum] -> 8 Ubiquitin [cytoplasm] + KLMA 60419 GPI G6 OG M1 M9 misf G6 [cytoplasm]

12357. KLMA 60419 GPI G6 OG M1 M9 ERAD sec Dsk2p Rad23p Png1p Uba1p complex
   KLMA 60419 GPI G6 OG M1 M9 misf G6 [cytoplasm] -> 18 N-acetyl-alpha-D-glucosamine 1-phosphate [cytoplasm] + 64 D-mannose [endoplasmic reticulum] + KLMA 60419 misfolding [cytoplasm]

12358. KLMA 60419 GPI G6 OG M1 M8 GNG G4 GOG G2 mature GLER COPI formation Arf1p Gea1p Gea2p Rer1p Erd2p Cop1p Sec26p Sec27p Sec21p Ret2p Sec28p Ret3p
   2 H2O [cytoplasm] + 2 GTP [cytoplasm] + KLMA 60419 GPI G6 OG M1 M8 GNG G4 GOG G2 mature[Golgi] [Golgi] -> 2 H+ [cytoplasm] + 2 phosphate [cytoplasm] + 2 GDP [cytoplasm] + KLMA 60419 GPI G6 OG M1 M8 GNG G4 GOG G2 mature COPI G1 [cytoplasm]

12359. KLMA 60419 GPI G6 OG M1 M8 GNG G4 GOG G2 mature GLER COPI uncoating and fission Rer1p Ret2p Cop1p Sec27p Sec21p Bet1p
   KLMA 60419 GPI G6 OG M1 M8 GNG G4 GOG G2 mature COPI G1 [cytoplasm] -> KLMA_60419_mature [endoplasmic reticulum]

12360. KLMA_60420_Post_translation_PSTA_sec_BIP_NEFS_complex
   12 ATP [cytoplasm] + 12 H2O [cytoplasm] + KLMA 60420 translocate 3 [cytoplasm] -> 12 H+ [cytoplasm] + 12 ADP [cytoplasm] + 12 phosphate [cytoplasm] + KLMA_60420 [endoplasmic reticulum]

12361. KLMA_60420_DSB_Survaliancecplx formation of misfoled protein_Yos9p_Hrd1p_Hrd3p
   8 Ubiquitin for Transfer [cytoplasm] + KLMA_60420_DSB_misf_G5 [endoplasmic reticulum] -> 8 Ubiquitin [cytoplasm] + KLMA 60420 DSB misf G6 [cytoplasm]

12362. KLMA 60420 DSB mature transportFromGolgiToOthercompartment
   KLMA 60420 DSB mature[Golgi] [Golgi] -> KLMA 60420 folding [mitochondrion]

12363. r_0034_fwd_complex_formation
   KLMA 60420 folding [mitochondrion] -> r 0034 fwd complex [cytoplasm]

12364. r_0034_rvs_complex_formation
   KLMA 60420 folding [mitochondrion] -> r 0034 rvs complex [cytoplasm]

12365. r_0169_3_complex_formation
   KLMA 60420 folding [mitochondrion] -> r 0169 3 complex [cytoplasm]

12366. r_0170_3_complex_formation
   KLMA 60420 folding [mitochondrion] -> r 0170 3 complex [cytoplasm]

12367. r_0607_complex_formation
   KLMA 60420 folding [mitochondrion] -> r 0607 complex [cytoplasm]

12368. r_0608_complex_formation
   KLMA 60420 folding [mitochondrion] -> r 0608 complex [cytoplasm]

12369. KLMA_60426 Signal peptidase
   H2O [cytoplasm] + KLMA 60426 translocate 3 [cytoplasm] -> KLMA_60426 [endoplasmic reticulum] + KLMA_60426_sp [endoplasmic reticulum]

12370. KLMA_60426_ERNG_NG_OSTC_complex ER N-glycosylation
   3 Glucose(3)Mannose(9)GlucoseNAc(2)-PP-dolichol [endoplasmic reticulum] + KLMA_60426 [endoplasmic reticulum] -> 3 dolichyl phosphate[endoplasmic reticulum] + KLMA_60426_G3M9 [endoplasmic reticulum]

12371. KLMA_60426_export sp to cytosol
   KLMA_60426_sp [endoplasmic reticulum] -> KLMA 60426 sp [cytoplasm]

12372. KLMA 60426 M9 ERADM sec Sbh1p Sss1p Ssh1p Cdc48p Ubx2p Ufd1p Npl4p complex
   8 Ubiquitin for Transfer [cytoplasm] + KLMA_60426_M9_misf_G5 [endoplasmic reticulum] -> 8 Ubiquitin [cytoplasm] + KLMA 60426 M9 misf G6 [cytoplasm]

12373. KLMA 60426 M9 ERAD sec Dsk2p Rad23p Png1p Uba1p complex
   KLMA 60426 M9 misf G6 [cytoplasm] -> 6 N-acetyl-alpha-D-glucosamine 1-phosphate [cytoplasm] + 21 D-mannose [endoplasmic reticulum] + KLMA 60426 misfolding [cytoplasm]

12374. KLMA 60426 M8 GNG G4 mature GLER COPI formation Arf1p Gea1p Gea2p Rer1p Erd2p Cop1p Sec26p Sec27p Sec21p Ret2p Sec28p Ret3p
   2 H2O [cytoplasm] + 2 GTP [cytoplasm] + KLMA 60426 M8 GNG G4 mature[Golgi] [Golgi] -> 2 H+ [cytoplasm] + 2 phosphate [cytoplasm] + 2 GDP [cytoplasm] + KLMA 60426 M8 GNG G4 mature COPI G1 [cytoplasm]

12375. KLMA 60426 M8 GNG G4 mature GLER COPI uncoating and fission Rer1p Ret2p Cop1p Sec27p Sec21p Bet1p
   KLMA 60426 M8 GNG G4 mature COPI G1 [cytoplasm] -> KLMA_60426_mature [endoplasmic reticulum]

12376. KLMA_60455 Signal peptidase
   H2O [cytoplasm] + KLMA 60455 translocate 3 [cytoplasm] -> KLMA_60455 [endoplasmic reticulum] + KLMA_60455_sp [endoplasmic reticulum]

12377. KLMA_60455_OG_EROG_Pmt2p_Pmt5p_Pmt1p_Pmt6p_Pmt4p_Pmt3p_complex ER O-glycosylation
   2 dolichyl D-mannosyl phosphate [endoplasmic reticulum] + KLMA_60455 [endoplasmic reticulum] -> 2 dolichyl phosphate[endoplasmic reticulum] + KLMA_60455_OG_M1 [endoplasmic reticulum]

12378. KLMA_60455_OG_M1_ERNG_NG_OSTC_complex ER N-glycosylation
   6 Glucose(3)Mannose(9)GlucoseNAc(2)-PP-dolichol [endoplasmic reticulum] + KLMA_60455_OG_M1 [endoplasmic reticulum] -> 6 dolichyl phosphate[endoplasmic reticulum] + KLMA_60455_OG_M1_G3M9 [endoplasmic reticulum]

12379. KLMA_60455_export sp to cytosol
   KLMA_60455_sp [endoplasmic reticulum] -> KLMA 60455 sp [cytoplasm]

12380. KLMA 60455 OG M1 M9 ERADM sec Sbh1p Sss1p Ssh1p Cdc48p Ubx2p Ufd1p Npl4p complex
   8 Ubiquitin for Transfer [cytoplasm] + KLMA_60455_OG_M1_M9_misf_G5 [endoplasmic reticulum] -> 8 Ubiquitin [cytoplasm] + KLMA 60455 OG M1 M9 misf G6 [cytoplasm]

12381. KLMA 60455 OG M1 M9 ERAD sec Dsk2p Rad23p Png1p Uba1p complex
   KLMA 60455 OG M1 M9 misf G6 [cytoplasm] -> 12 N-acetyl-alpha-D-glucosamine 1-phosphate [cytoplasm] + 44 D-mannose [endoplasmic reticulum] + KLMA 60455 misfolding [cytoplasm]

12382. KLMA 60455 OG M1 M8 GNG G4 GOG G2 mature GLER COPI formation Arf1p Gea1p Gea2p Rer1p Erd2p Cop1p Sec26p Sec27p Sec21p Ret2p Sec28p Ret3p
   2 H2O [cytoplasm] + 2 GTP [cytoplasm] + KLMA 60455 OG M1 M8 GNG G4 GOG G2 mature[Golgi] [Golgi] -> 2 H+ [cytoplasm] + 2 phosphate [cytoplasm] + 2 GDP [cytoplasm] + KLMA 60455 OG M1 M8 GNG G4 GOG G2 mature COPI G1 [cytoplasm]

12383. KLMA 60455 OG M1 M8 GNG G4 GOG G2 mature GLER COPI uncoating and fission Rer1p Ret2p Cop1p Sec27p Sec21p Bet1p
   KLMA 60455 OG M1 M8 GNG G4 GOG G2 mature COPI G1 [cytoplasm] -> KLMA_60455_mature [endoplasmic reticulum]

12384. KLMA_60457 Signal peptidase
   H2O [cytoplasm] + KLMA 60457 translocate 3 [cytoplasm] -> KLMA_60457 [endoplasmic reticulum] + KLMA_60457_sp [endoplasmic reticulum]

12385. KLMA_60457_export sp to cytosol
   KLMA_60457_sp [endoplasmic reticulum] -> KLMA 60457 sp [cytoplasm]

12386. KLMA_60457_Survaliancecplx formation of misfoled protein_Yos9p_Hrd1p_Hrd3p
   8 Ubiquitin for Transfer [cytoplasm] + KLMA_60457_misf_G5 [endoplasmic reticulum] -> 8 Ubiquitin [cytoplasm] + KLMA 60457 misf G6 [cytoplasm]

12387. KLMA 60457 mature GLER COPI formation Arf1p Gea1p Gea2p Rer1p Erd2p Cop1p Sec26p Sec27p Sec21p Ret2p Sec28p Ret3p
   2 H2O [cytoplasm] + 2 GTP [cytoplasm] + KLMA 60457 mature[Golgi] [Golgi] -> 2 H+ [cytoplasm] + 2 phosphate [cytoplasm] + 2 GDP [cytoplasm] + KLMA 60457 mature COPI G1 [cytoplasm]

12388. KLMA 60457 mature GLER COPI uncoating and fission Rer1p Ret2p Cop1p Sec27p Sec21p Bet1p
   KLMA 60457 mature COPI G1 [cytoplasm] -> KLMA_60457_mature [endoplasmic reticulum]

12389. KLMA_60457_mature_GLER3_final demand
   KLMA_60457_mature [endoplasmic reticulum] -> KLMA_60457_folding [endoplasmic reticulum membrane]

12390. r_0324_complex_formation
   KLMA_60457_folding [endoplasmic reticulum membrane] -> r 0324 complex [cytoplasm]

12391. Importing KLMA_60462 into m
   KLMA 60462 peptide [cytoplasm] -> KLMA 60462 peptide [mitochondrion]

12392. export KLMA_60462 subunit from m
   KLMA 60462 subunit [mitochondrion] -> KLMA 60462 subunit [cytoplasm]

12393. KLMA_60465_Post_translation_PSTA_sec_BIP_NEFS_complex
   21 ATP [cytoplasm] + 21 H2O [cytoplasm] + KLMA 60465 translocate 3 [cytoplasm] -> 21 H+ [cytoplasm] + 21 ADP [cytoplasm] + 21 phosphate [cytoplasm] + KLMA_60465 [endoplasmic reticulum]

12394. KLMA_60465_Survaliancecplx formation of misfoled protein_Yos9p_Hrd1p_Hrd3p
   8 Ubiquitin for Transfer [cytoplasm] + KLMA_60465_misf_G5 [endoplasmic reticulum] -> 8 Ubiquitin [cytoplasm] + KLMA 60465 misf G6 [cytoplasm]

12395. KLMA 60465 mature LDSV Arf1p Sec3p Sec5p Sec6p Sec8p Sec10p Sec15p Exo70p Exo84p Sec4p Chc1p Clc1p
   H2O [cytoplasm] + GTP [cytoplasm] + KLMA 60465 mature[Golgi] [Golgi] -> H+ [cytoplasm] + phosphate [cytoplasm] + GDP [cytoplasm] + KLMA_60465_folding [cell envelope]

12396. r_1384_3_complex_formation
   KLMA_60465_folding [cell envelope] -> r 1384 3 complex [cytoplasm]

12397. Importing KLMA_60482 into m
   KLMA 60482 peptide [cytoplasm] -> KLMA 60482 peptide [mitochondrion]

12398. export KLMA_60482 subunit from m
   KLMA 60482 subunit [mitochondrion] -> KLMA 60482 subunit [cytoplasm]

12399. Importing KLMA_60493 into n
   KLMA 60493 peptide [cytoplasm] -> KLMA 60493 peptide [nucleus]

12400. export KLMA_60493 subunit from n
   KLMA 60493 subunit [nucleus] -> KLMA 60493 subunit [cytoplasm]

12401. KLMA_60506_Post_translation_PSTA_sec_BIP_NEFS_complex
   9 ATP [cytoplasm] + 9 H2O [cytoplasm] + KLMA 60506 translocate 3 [cytoplasm] -> 9 H+ [cytoplasm] + 9 ADP [cytoplasm] + 9 phosphate [cytoplasm] + KLMA_60506 [endoplasmic reticulum]

12402. KLMA_60506_ERADM_sec_Sbh1p_Sss1p_Ssh1p_Cdc48p_Ubx2p_Ufd1p_Npl4p_complex
   8 Ubiquitin for Transfer [cytoplasm] + KLMA_60506_misf_G5 [endoplasmic reticulum] -> 8 Ubiquitin [cytoplasm] + KLMA 60506 misf G6 [cytoplasm]

12403. KLMA 60506 mature GLER COPI formation Arf1p Gea1p Gea2p Rer1p Erd2p Cop1p Sec26p Sec27p Sec21p Ret2p Sec28p Ret3p
   2 H2O [cytoplasm] + 2 GTP [cytoplasm] + KLMA 60506 mature[Golgi] [Golgi] -> 2 H+ [cytoplasm] + 2 phosphate [cytoplasm] + 2 GDP [cytoplasm] + KLMA 60506 mature COPI G1 [cytoplasm]

12404. KLMA 60506 mature GLER COPI uncoating and fission Rer1p Ret2p Cop1p Sec27p Sec21p Bet1p
   KLMA 60506 mature COPI G1 [cytoplasm] -> KLMA_60506_mature [endoplasmic reticulum]

12405. KLMA_60507_Post_translation_PSTA_sec_BIP_NEFS_complex
   20 ATP [cytoplasm] + 20 H2O [cytoplasm] + KLMA 60507 translocate 3 [cytoplasm] -> 20 H+ [cytoplasm] + 20 ADP [cytoplasm] + 20 phosphate [cytoplasm] + KLMA_60507 [endoplasmic reticulum]

12406. KLMA_60507_Survaliancecplx formation of misfoled protein_Yos9p_Hrd1p_Hrd3p
   8 Ubiquitin for Transfer [cytoplasm] + KLMA_60507_misf_G5 [endoplasmic reticulum] -> 8 Ubiquitin [cytoplasm] + KLMA 60507 misf G6 [cytoplasm]

12407. KLMA 60507 mature LDSV Arf1p Sec3p Sec5p Sec6p Sec8p Sec10p Sec15p Exo70p Exo84p Sec4p Chc1p Clc1p
   H2O [cytoplasm] + GTP [cytoplasm] + KLMA 60507 mature[Golgi] [Golgi] -> H+ [cytoplasm] + phosphate [cytoplasm] + GDP [cytoplasm] + KLMA_60507_folding [cell envelope]

12408. r_1321_21_fwd_complex_formation
   KLMA_60507_folding [cell envelope] -> r 1321 21 fwd complex [cytoplasm]

12409. r_1321_21_rvs_complex_formation
   KLMA_60507_folding [cell envelope] -> r 1321 21 rvs complex [cytoplasm]

12410. r_1323_21_fwd_complex_formation
   KLMA_60507_folding [cell envelope] -> r 1323 21 fwd complex [cytoplasm]

12411. r_1323_21_rvs_complex_formation
   KLMA_60507_folding [cell envelope] -> r 1323 21 rvs complex [cytoplasm]

12412. r_1324_21_fwd_complex_formation
   KLMA_60507_folding [cell envelope] -> r 1324 21 fwd complex [cytoplasm]

12413. r_1324_21_rvs_complex_formation
   KLMA_60507_folding [cell envelope] -> r 1324 21 rvs complex [cytoplasm]

12414. r_1326_14_fwd_complex_formation
   KLMA_60507_folding [cell envelope] -> r 1326 14 fwd complex [cytoplasm]

12415. r_1326_14_rvs_complex_formation
   KLMA_60507_folding [cell envelope] -> r 1326 14 rvs complex [cytoplasm]

12416. r_1331_21_fwd_complex_formation
   KLMA_60507_folding [cell envelope] -> r 1331 21 fwd complex [cytoplasm]

12417. r_1331_21_rvs_complex_formation
   KLMA_60507_folding [cell envelope] -> r 1331 21 rvs complex [cytoplasm]

12418. r_1334_21_fwd_complex_formation
   KLMA_60507_folding [cell envelope] -> r 1334 21 fwd complex [cytoplasm]

12419. r_1334_21_rvs_complex_formation
   KLMA_60507_folding [cell envelope] -> r 1334 21 rvs complex [cytoplasm]

12420. r_1335_21_fwd_complex_formation
   KLMA_60507_folding [cell envelope] -> r 1335 21 fwd complex [cytoplasm]

12421. r_1335_21_rvs_complex_formation
   KLMA_60507_folding [cell envelope] -> r 1335 21 rvs complex [cytoplasm]

12422. r_1336_21_fwd_complex_formation
   KLMA_60507_folding [cell envelope] -> r 1336 21 fwd complex [cytoplasm]

12423. r_1336_21_rvs_complex_formation
   KLMA_60507_folding [cell envelope] -> r 1336 21 rvs complex [cytoplasm]

12424. r_1337_21_fwd_complex_formation
   KLMA_60507_folding [cell envelope] -> r 1337 21 fwd complex [cytoplasm]

12425. r_1337_21_rvs_complex_formation
   KLMA_60507_folding [cell envelope] -> r 1337 21 rvs complex [cytoplasm]

12426. r_1338_21_fwd_complex_formation
   KLMA_60507_folding [cell envelope] -> r 1338 21 fwd complex [cytoplasm]

12427. r_1338_21_rvs_complex_formation
   KLMA_60507_folding [cell envelope] -> r 1338 21 rvs complex [cytoplasm]

12428. r_1339_21_fwd_complex_formation
   KLMA_60507_folding [cell envelope] -> r 1339 21 fwd complex [cytoplasm]

12429. r_1339_21_rvs_complex_formation
   KLMA_60507_folding [cell envelope] -> r 1339 21 rvs complex [cytoplasm]

12430. r_1343_21_fwd_complex_formation
   KLMA_60507_folding [cell envelope] -> r 1343 21 fwd complex [cytoplasm]

12431. r_1343_21_rvs_complex_formation
   KLMA_60507_folding [cell envelope] -> r 1343 21 rvs complex [cytoplasm]

12432. r_1344_21_fwd_complex_formation
   KLMA_60507_folding [cell envelope] -> r 1344 21 fwd complex [cytoplasm]

12433. r_1344_21_rvs_complex_formation
   KLMA_60507_folding [cell envelope] -> r 1344 21 rvs complex [cytoplasm]

12434. r_1350_21_fwd_complex_formation
   KLMA_60507_folding [cell envelope] -> r 1350 21 fwd complex [cytoplasm]

12435. r_1350_21_rvs_complex_formation
   KLMA_60507_folding [cell envelope] -> r 1350 21 rvs complex [cytoplasm]

12436. r_1355_21_fwd_complex_formation
   KLMA_60507_folding [cell envelope] -> r 1355 21 fwd complex [cytoplasm]

12437. r_1355_21_rvs_complex_formation
   KLMA_60507_folding [cell envelope] -> r 1355 21 rvs complex [cytoplasm]

12438. r_1380_19_fwd_complex_formation
   KLMA_60507_folding [cell envelope] -> r 1380 19 fwd complex [cytoplasm]

12439. r_1380_19_rvs_complex_formation
   KLMA_60507_folding [cell envelope] -> r 1380 19 rvs complex [cytoplasm]

12440. r_1381_19_fwd_complex_formation
   KLMA_60507_folding [cell envelope] -> r 1381 19 fwd complex [cytoplasm]

12441. r_1381_19_rvs_complex_formation
   KLMA_60507_folding [cell envelope] -> r 1381 19 rvs complex [cytoplasm]

12442. r_1382_22_fwd_complex_formation
   KLMA_60507_folding [cell envelope] -> r 1382 22 fwd complex [cytoplasm]

12443. r_1382_22_rvs_complex_formation
   KLMA_60507_folding [cell envelope] -> r 1382 22 rvs complex [cytoplasm]

12444. r_1390_21_fwd_complex_formation
   KLMA_60507_folding [cell envelope] -> r 1390 21 fwd complex [cytoplasm]

12445. r_1390_21_rvs_complex_formation
   KLMA_60507_folding [cell envelope] -> r 1390 21 rvs complex [cytoplasm]

12446. r_1392_15_fwd_complex_formation
   KLMA_60507_folding [cell envelope] -> r 1392 15 fwd complex [cytoplasm]

12447. r_1392_15_rvs_complex_formation
   KLMA_60507_folding [cell envelope] -> r 1392 15 rvs complex [cytoplasm]

12448. r_1395_14_fwd_complex_formation
   KLMA_60507_folding [cell envelope] -> r 1395 14 fwd complex [cytoplasm]

12449. r_1395_14_rvs_complex_formation
   KLMA_60507_folding [cell envelope] -> r 1395 14 rvs complex [cytoplasm]

12450. r_1398_21_fwd_complex_formation
   KLMA_60507_folding [cell envelope] -> r 1398 21 fwd complex [cytoplasm]

12451. r_1398_21_rvs_complex_formation
   KLMA_60507_folding [cell envelope] -> r 1398 21 rvs complex [cytoplasm]

12452. r_1562_21_fwd_complex_formation
   KLMA_60507_folding [cell envelope] -> r 1562 21 fwd complex [cytoplasm]

12453. r_1562_21_rvs_complex_formation
   KLMA_60507_folding [cell envelope] -> r 1562 21 rvs complex [cytoplasm]

12454. r_1568_21_fwd_complex_formation
   KLMA_60507_folding [cell envelope] -> r 1568 21 fwd complex [cytoplasm]

12455. r_1568_21_rvs_complex_formation
   KLMA_60507_folding [cell envelope] -> r 1568 21 rvs complex [cytoplasm]

12456. r_1569_21_fwd_complex_formation
   KLMA_60507_folding [cell envelope] -> r 1569 21 fwd complex [cytoplasm]

12457. r_1569_21_rvs_complex_formation
   KLMA_60507_folding [cell envelope] -> r 1569 21 rvs complex [cytoplasm]

12458. KLMA_60515 Signal peptidase
   H2O [cytoplasm] + KLMA 60515 translocate 3 [cytoplasm] -> KLMA_60515 [endoplasmic reticulum] + KLMA_60515_sp [endoplasmic reticulum]

12459. KLMA_60515_ERNG_NG_OSTC_complex ER N-glycosylation
   2 Glucose(3)Mannose(9)GlucoseNAc(2)-PP-dolichol [endoplasmic reticulum] + KLMA_60515 [endoplasmic reticulum] -> 2 dolichyl phosphate[endoplasmic reticulum] + KLMA_60515_G3M9 [endoplasmic reticulum]

12460. KLMA_60515_export sp to cytosol
   KLMA_60515_sp [endoplasmic reticulum] -> KLMA 60515 sp [cytoplasm]

12461. KLMA_60515_M9_Survaliancecplx formation of misfoled protein_Yos9p_Hrd1p_Hrd3p
   8 Ubiquitin for Transfer [cytoplasm] + KLMA_60515_M9_misf_G5 [endoplasmic reticulum] -> 8 Ubiquitin [cytoplasm] + KLMA 60515 M9 misf G6 [cytoplasm]

12462. KLMA 60515 M9 ERAD sec Dsk2p Rad23p Png1p Uba1p complex
   KLMA 60515 M9 misf G6 [cytoplasm] -> 4 N-acetyl-alpha-D-glucosamine 1-phosphate [cytoplasm] + 14 D-mannose [endoplasmic reticulum] + KLMA 60515 misfolding [cytoplasm]

12463. KLMA 60515 M8 GNG G4 mature transportFromGolgiToOthercompartment
   KLMA 60515 M8 GNG G4 mature[Golgi] [Golgi] -> KLMA 60515 folding [mitochondrion]

12464. r_0383_fwd_complex_formation
   KLMA 60515 folding [mitochondrion] -> r 0383 fwd complex [cytoplasm]

12465. r_0383_rvs_complex_formation
   KLMA 60515 folding [mitochondrion] -> r 0383 rvs complex [cytoplasm]

12466. KLMA_60520 Signal peptidase
   H2O [cytoplasm] + KLMA 60520 translocate 3 [cytoplasm] -> KLMA_60520 [endoplasmic reticulum] + KLMA_60520_sp [endoplasmic reticulum]

12467. KLMA_60520_ERNG_NG_OSTC_complex ER N-glycosylation
   5 Glucose(3)Mannose(9)GlucoseNAc(2)-PP-dolichol [endoplasmic reticulum] + KLMA_60520 [endoplasmic reticulum] -> 5 dolichyl phosphate[endoplasmic reticulum] + KLMA_60520_G3M9 [endoplasmic reticulum]

12468. KLMA_60520_export sp to cytosol
   KLMA_60520_sp [endoplasmic reticulum] -> KLMA 60520 sp [cytoplasm]

12469. KLMA_60520_M9_Survaliancecplx formation of misfoled protein_Yos9p_Hrd1p_Hrd3p
   8 Ubiquitin for Transfer [cytoplasm] + KLMA_60520_M9_misf_G5 [endoplasmic reticulum] -> 8 Ubiquitin [cytoplasm] + KLMA 60520 M9 misf G6 [cytoplasm]

12470. KLMA 60520 M9 ERAD sec Dsk2p Rad23p Png1p Uba1p complex
   KLMA 60520 M9 misf G6 [cytoplasm] -> 10 N-acetyl-alpha-D-glucosamine 1-phosphate [cytoplasm] + 35 D-mannose [endoplasmic reticulum] + KLMA 60520 misfolding [cytoplasm]

12471. KLMA 60520 M8 GNG G4 mature LDSV Arf1p Sec3p Sec5p Sec6p Sec8p Sec10p Sec15p Exo70p Exo84p Sec4p Chc1p Clc1p
   H2O [cytoplasm] + GTP [cytoplasm] + KLMA 60520 M8 GNG G4 mature[Golgi] [Golgi] -> H+ [cytoplasm] + phosphate [cytoplasm] + GDP [cytoplasm] + KLMA_60520_folding [cell envelope]

12472. r_1176_2_fwd_complex_formation
   KLMA_60520_folding [cell envelope] -> r 1176 2 fwd complex [cytoplasm]

12473. r_1176_2_rvs_complex_formation
   KLMA_60520_folding [cell envelope] -> r 1176 2 rvs complex [cytoplasm]

12474. Importing KLMA_60527 into m
   KLMA 60527 peptide [cytoplasm] -> KLMA 60527 peptide [mitochondrion]

12475. export KLMA_60527 subunit from m
   KLMA 60527 subunit [mitochondrion] -> KLMA 60527 subunit [cytoplasm]

12476. Importing KLMA_60529 into m
   KLMA 60529 peptide [cytoplasm] -> KLMA 60529 peptide [mitochondrion]

12477. export KLMA_60529 subunit from m
   KLMA 60529 subunit [mitochondrion] -> KLMA 60529 subunit [cytoplasm]

12478. KLMA_60531_Post_translation_PSTA_sec_BIP_NEFS_complex
   8 ATP [cytoplasm] + 8 H2O [cytoplasm] + KLMA 60531 translocate 3 [cytoplasm] -> 8 H+ [cytoplasm] + 8 ADP [cytoplasm] + 8 phosphate [cytoplasm] + KLMA_60531 [endoplasmic reticulum]

12479. KLMA_60531_Survaliancecplx formation of misfoled protein_Yos9p_Hrd1p_Hrd3p
   8 Ubiquitin for Transfer [cytoplasm] + KLMA_60531_misf_G5 [endoplasmic reticulum] -> 8 Ubiquitin [cytoplasm] + KLMA 60531 misf G6 [cytoplasm]

12480. KLMA 60531 mature LDSV Arf1p Sec3p Sec5p Sec6p Sec8p Sec10p Sec15p Exo70p Exo84p Sec4p Chc1p Clc1p
   H2O [cytoplasm] + GTP [cytoplasm] + KLMA 60531 mature[Golgi] [Golgi] -> H+ [cytoplasm] + phosphate [cytoplasm] + GDP [cytoplasm] + KLMA_60531_folding [cell envelope]

12481. r_1405_2_fwd_complex_formation
   KLMA_60531_folding [cell envelope] -> r 1405 2 fwd complex [cytoplasm]

12482. r_1405_2_rvs_complex_formation
   KLMA_60531_folding [cell envelope] -> r 1405 2 rvs complex [cytoplasm]

12483. r_1406_2_fwd_complex_formation
   KLMA_60531_folding [cell envelope] -> r 1406 2 fwd complex [cytoplasm]

12484. r_1406_2_rvs_complex_formation
   KLMA_60531_folding [cell envelope] -> r 1406 2 rvs complex [cytoplasm]

12485. r_1407_2_fwd_complex_formation
   KLMA_60531_folding [cell envelope] -> r 1407 2 fwd complex [cytoplasm]

12486. r_1407_2_rvs_complex_formation
   KLMA_60531_folding [cell envelope] -> r 1407 2 rvs complex [cytoplasm]

12487. r_1408_2_fwd_complex_formation
   KLMA_60531_folding [cell envelope] -> r 1408 2 fwd complex [cytoplasm]

12488. r_1408_2_rvs_complex_formation
   KLMA_60531_folding [cell envelope] -> r 1408 2 rvs complex [cytoplasm]

12489. r_1409_2_fwd_complex_formation
   KLMA_60531_folding [cell envelope] -> r 1409 2 fwd complex [cytoplasm]

12490. r_1409_2_rvs_complex_formation
   KLMA_60531_folding [cell envelope] -> r 1409 2 rvs complex [cytoplasm]

12491. r_1410_1_fwd_complex_formation
   KLMA_60531_folding [cell envelope] -> r 1410 1 fwd complex [cytoplasm]

12492. r_1410_1_rvs_complex_formation
   KLMA_60531_folding [cell envelope] -> r 1410 1 rvs complex [cytoplasm]

12493. r_1411_1_fwd_complex_formation
   KLMA_60531_folding [cell envelope] -> r 1411 1 fwd complex [cytoplasm]

12494. r_1411_1_rvs_complex_formation
   KLMA_60531_folding [cell envelope] -> r 1411 1 rvs complex [cytoplasm]

12495. r_1412_2_fwd_complex_formation
   KLMA_60531_folding [cell envelope] -> r 1412 2 fwd complex [cytoplasm]

12496. r_1412_2_rvs_complex_formation
   KLMA_60531_folding [cell envelope] -> r 1412 2 rvs complex [cytoplasm]

12497. r_1413_2_fwd_complex_formation
   KLMA_60531_folding [cell envelope] -> r 1413 2 fwd complex [cytoplasm]

12498. r_1413_2_rvs_complex_formation
   KLMA_60531_folding [cell envelope] -> r 1413 2 rvs complex [cytoplasm]

12499. r_1418_3_fwd_complex_formation
   KLMA_60531_folding [cell envelope] -> r 1418 3 fwd complex [cytoplasm]

12500. r_1418_3_rvs_complex_formation
   KLMA_60531_folding [cell envelope] -> r 1418 3 rvs complex [cytoplasm]

12501. r_1419_2_fwd_complex_formation
   KLMA_60531_folding [cell envelope] -> r 1419 2 fwd complex [cytoplasm]

12502. r_1419_2_rvs_complex_formation
   KLMA_60531_folding [cell envelope] -> r 1419 2 rvs complex [cytoplasm]

12503. r_1423_3_fwd_complex_formation
   KLMA_60531_folding [cell envelope] -> r 1423 3 fwd complex [cytoplasm]

12504. r_1423_3_rvs_complex_formation
   KLMA_60531_folding [cell envelope] -> r 1423 3 rvs complex [cytoplasm]

12505. r_1424_3_fwd_complex_formation
   KLMA_60531_folding [cell envelope] -> r 1424 3 fwd complex [cytoplasm]

12506. r_1424_3_rvs_complex_formation
   KLMA_60531_folding [cell envelope] -> r 1424 3 rvs complex [cytoplasm]

12507. r_1425_4_fwd_complex_formation
   KLMA_60531_folding [cell envelope] -> r 1425 4 fwd complex [cytoplasm]

12508. r_1425_4_rvs_complex_formation
   KLMA_60531_folding [cell envelope] -> r 1425 4 rvs complex [cytoplasm]

12509. r_1428_1_fwd_complex_formation
   KLMA_60531_folding [cell envelope] -> r 1428 1 fwd complex [cytoplasm]

12510. r_1428_1_rvs_complex_formation
   KLMA_60531_folding [cell envelope] -> r 1428 1 rvs complex [cytoplasm]

12511. r_1429_2_fwd_complex_formation
   KLMA_60531_folding [cell envelope] -> r 1429 2 fwd complex [cytoplasm]

12512. r_1429_2_rvs_complex_formation
   KLMA_60531_folding [cell envelope] -> r 1429 2 rvs complex [cytoplasm]

12513. r_1430_2_fwd_complex_formation
   KLMA_60531_folding [cell envelope] -> r 1430 2 fwd complex [cytoplasm]

12514. r_1430_2_rvs_complex_formation
   KLMA_60531_folding [cell envelope] -> r 1430 2 rvs complex [cytoplasm]

12515. r_1431_2_fwd_complex_formation
   KLMA_60531_folding [cell envelope] -> r 1431 2 fwd complex [cytoplasm]

12516. r_1431_2_rvs_complex_formation
   KLMA_60531_folding [cell envelope] -> r 1431 2 rvs complex [cytoplasm]

12517. r_1432_2_fwd_complex_formation
   KLMA_60531_folding [cell envelope] -> r 1432 2 fwd complex [cytoplasm]

12518. r_1432_2_rvs_complex_formation
   KLMA_60531_folding [cell envelope] -> r 1432 2 rvs complex [cytoplasm]

12519. r_1433_2_fwd_complex_formation
   KLMA_60531_folding [cell envelope] -> r 1433 2 fwd complex [cytoplasm]

12520. r_1433_2_rvs_complex_formation
   KLMA_60531_folding [cell envelope] -> r 1433 2 rvs complex [cytoplasm]

12521. r_1437_2_fwd_complex_formation
   KLMA_60531_folding [cell envelope] -> r 1437 2 fwd complex [cytoplasm]

12522. r_1437_2_rvs_complex_formation
   KLMA_60531_folding [cell envelope] -> r 1437 2 rvs complex [cytoplasm]

12523. r_1438_1_fwd_complex_formation
   KLMA_60531_folding [cell envelope] -> r 1438 1 fwd complex [cytoplasm]

12524. r_1438_1_rvs_complex_formation
   KLMA_60531_folding [cell envelope] -> r 1438 1 rvs complex [cytoplasm]

12525. r_1439_1_fwd_complex_formation
   KLMA_60531_folding [cell envelope] -> r 1439 1 fwd complex [cytoplasm]

12526. r_1439_1_rvs_complex_formation
   KLMA_60531_folding [cell envelope] -> r 1439 1 rvs complex [cytoplasm]

12527. r_1440_1_fwd_complex_formation
   KLMA_60531_folding [cell envelope] -> r 1440 1 fwd complex [cytoplasm]

12528. r_1440_1_rvs_complex_formation
   KLMA_60531_folding [cell envelope] -> r 1440 1 rvs complex [cytoplasm]

12529. r_1442_2_fwd_complex_formation
   KLMA_60531_folding [cell envelope] -> r 1442 2 fwd complex [cytoplasm]

12530. r_1442_2_rvs_complex_formation
   KLMA_60531_folding [cell envelope] -> r 1442 2 rvs complex [cytoplasm]

12531. Importing KLMA_60541 into m
   KLMA 60541 peptide [cytoplasm] -> KLMA 60541 peptide [mitochondrion]

12532. export KLMA_60541 subunit from m
   KLMA 60541 subunit [mitochondrion] -> KLMA 60541 subunit [cytoplasm]

12533. KLMA_60542_Post_translation_PSTA_sec_BIP_NEFS_complex
   7 ATP [cytoplasm] + 7 H2O [cytoplasm] + KLMA 60542 translocate 3 [cytoplasm] -> 7 H+ [cytoplasm] + 7 ADP [cytoplasm] + 7 phosphate [cytoplasm] + KLMA_60542 [endoplasmic reticulum]

12534. KLMA_60542_Survaliancecplx formation of misfoled protein_Yos9p_Hrd1p_Hrd3p
   8 Ubiquitin for Transfer [cytoplasm] + KLMA_60542_misf_G5 [endoplasmic reticulum] -> 8 Ubiquitin [cytoplasm] + KLMA 60542 misf G6 [cytoplasm]

12535. KLMA 60542 mature GLER COPI formation Arf1p Gea1p Gea2p Rer1p Erd2p Cop1p Sec26p Sec27p Sec21p Ret2p Sec28p Ret3p
   2 H2O [cytoplasm] + 2 GTP [cytoplasm] + KLMA 60542 mature[Golgi] [Golgi] -> 2 H+ [cytoplasm] + 2 phosphate [cytoplasm] + 2 GDP [cytoplasm] + KLMA 60542 mature COPI G1 [cytoplasm]

12536. KLMA 60542 mature GLER COPI uncoating and fission Rer1p Ret2p Cop1p Sec27p Sec21p Bet1p
   KLMA 60542 mature COPI G1 [cytoplasm] -> KLMA_60542_mature [endoplasmic reticulum]

12537. KLMA_60553 Signal peptidase
   H2O [cytoplasm] + KLMA 60553 translocate 3 [cytoplasm] -> KLMA_60553 [endoplasmic reticulum] + KLMA_60553_sp [endoplasmic reticulum]

12538. KLMA_60553_OG_EROG_Pmt2p_Pmt5p_Pmt1p_Pmt6p_Pmt4p_Pmt3p_complex ER O-glycosylation
   dolichyl D-mannosyl phosphate [endoplasmic reticulum] + KLMA_60553 [endoplasmic reticulum] -> dolichyl phosphate[endoplasmic reticulum] + KLMA_60553_OG_M1 [endoplasmic reticulum]

12539. KLMA_60553_export sp to cytosol
   KLMA_60553_sp [endoplasmic reticulum] -> KLMA 60553 sp [cytoplasm]

12540. KLMA_60553_OG_M1_Survaliancecplx formation of misfoled protein_Yos9p_Hrd1p_Hrd3p
   8 Ubiquitin for Transfer [cytoplasm] + KLMA_60553_OG_M1_misf_G5 [endoplasmic reticulum] -> 8 Ubiquitin [cytoplasm] + KLMA 60553 OG M1 misf G6 [cytoplasm]

12541. KLMA 60553 OG M1 ERAD sec Dsk2p Rad23p Png1p Uba1p complex
   KLMA 60553 OG M1 misf G6 [cytoplasm] -> D-mannose [endoplasmic reticulum] + KLMA 60553 misfolding [cytoplasm]

Subsystem: Transport